# Cardiolipin Biosynthesis CL(12:0/a-13:0/i-18:0/25:0) (SMP0192039)

Organism: Homo sapiens
Category: Metabolite Pathway / Metabolic

## Summary
Cardiolipin (CL) is an important component of the inner mitochondrial membrane where it constitutes about 20% of the total lipid composition. It is essential for the optimal function of numerous enzymes that are involved in mitochondrial energy metabolism (Wikipedia). Cardiolipin biosynthesis occurs mainly in the mitochondria, but there also exists an alternative synthesis route for CDP-diacylglycerol that takes place in the endoplasmic reticulum. This second route may supplement this pathway. All membrane-localized enzymes are coloured dark green in the image. First, dihydroxyacetone phosphate (or glycerone phosphate) from glycolysis is used by the cytosolic enzyme glycerol-3-phosphate dehydrogenase [NAD(+)] to synthesize sn-glycerol 3-phosphate. Second, the mitochondrial outer membrane enzyme glycerol-3-phosphate acyltransferase esterifies an acyl-group to the sn-1 position of sn-glycerol 3-phosphate to form 1-acyl-sn-glycerol 3-phosphate (lysophosphatidic acid or LPA). Third, the enzyme 1-acyl-sn-glycerol-3-phosphate acyltransferase converts LPA into phosphatidic acid (PA or 1,2-diacyl-sn-glycerol 3-phosphate) by esterifying an acyl-group to the sn-2 position of the glycerol backbone. PA is then transferred to the inner mitochondrial membrane to continue cardiolipin synthesis. Fourth, magnesium-dependent phosphatidate cytidylyltransferase catalyzes the conversion of PA into CDP-diacylglycerol. Fifth, CDP-diacylglycerol--glycerol-3-phosphate 3-phosphatidyltransferase synthesizes phosphatidylglycerophosphate (PGP). Sixth, phosphatidylglycerophosphatase and protein-tyrosine phosphatase dephosphorylates PGP to form phosphatidylglycerol (PG). Last, cardiolipin synthase catalyzes the synthesis of cardiolipin by transferring a phosphatidyl group from a second CDP-diacylglycerol to PG. It requires a divalent metal cation cofactor.

## References
PMID 16678169, PMID 21173190, PMID 22409430, PMID 16460752, PMID 24549054, PMID 7772607, PMID 14702039, PMID 17974005